Reactions with no subsystem in an organism or community that the file does not name (part 1 of 3)
Subsystem of S74_minglc_871_04-11-2021 (andreas-wagner-uzh/community-assembly-2022), a genome-scale metabolic model of an organism or community that the file does not name. It holds 742 reactions.

1. ijo1366_ECOLI_1233_NTD8pp
   H2O + dGMP => Phosphate + Deoxyguanosine  (periplasm)

2. ijo1366_ECOLI_1177_FEROpp
   O2 + 4 Fe2+ + 4 H+ => 2 H2O + 4 fe3  (periplasm)

3. ijo1366_ECOLI_1274_PEAMNOpp
   H2O + O2 + peamn => h2o2 + pacald + nh4  (periplasm)

4. ijo1366_ECOLI_1251_GLUNpp
   H2O + gln-L => glu-L + nh4  (periplasm)

5. ijo1366_ECOLI_1232_NTD3pp
   H2O + dcmp => Phosphate + dcyt  (periplasm)

6. ijo1366_ECOLI_1308_PLIPA1E180pp
   H2O + pe180 => 2agpe180 + H+ + ocdca  (periplasm)

7. ijo1366_ECOLI_1252_G2PPpp
   H2O + glyc2p => Phosphate + glyc  (periplasm)

8. ijo1366_ECOLI_1169_CLPNS140pp
   2 pg140 <=> glyc + clpn140  (periplasm)

9. ijo1366_ECOLI_1170_CLPNS141pp
   2 pg141 <=> glyc + clpn141  (periplasm)

10. ijo1366_ECOLI_1173_CLPNS180pp
   2 pg180 <=> glyc + clpn180  (periplasm)

11. ijo1366_ECOLI_1168_CLPNS120pp
   2 pg120 <=> glyc + clpn120  (periplasm)

12. ijo1366_ECOLI_1174_CLPNS181pp
   2 pg181 <=> glyc + clpn181  (periplasm)

13. ijo1366_ECOLI_1172_CLPNS161pp
   2 pg161 <=> glyc + clpn161  (periplasm)

14. ijo1366_ECOLI_1171_CLPNS160pp
   2 pg160 <=> glyc + clpn160  (periplasm)

15. ijo1366_ECOLI_1222_CLPNH160pp
   H2O + clpn160 => H+ + pa160 + pg160  (periplasm)

16. ijo1366_ECOLI_1285_PAPA160pp
   H2O + pa160 => 12dgr160 + Phosphate  (periplasm)

17. ijo1366_ECOLI_1286_PLIPA2A160pp
   H2O + pa160 => 1hdecg3p + H+ + hdca  (periplasm)

18. ijo1366_ECOLI_1196_LPLIPAL1A160pp
   1hdecg3p + H2O => H+ + glyc3p + hdca  (periplasm)

19. ijo1366_ECOLI_1287_PLIPA1A160pp
   H2O + pa160 => 2hdecg3p + hdca  (periplasm)

20. ijo1366_ECOLI_1317_PLIPA2G160pp
   H2O + pg160 => 1agpg160 + H+ + hdca  (periplasm)

21. ijo1366_ECOLI_1190_LPLIPAL1G160pp
   1agpg160 + H2O => H+ + hdca + g3pg  (periplasm)

22. ijo1366_ECOLI_1245_GPDDA4pp
   H2O + g3pg => H+ + glyc3p + glyc  (periplasm)

23. ijo1366_ECOLI_1318_PLIPA1G160pp
   H2O + pg160 => 2agpg160 + H+ + hdca  (periplasm)

24. E. coli biomass objective function (iJO1366) - WT - with 53.95 GAM estimate
   0.000223 2-Demethylmenaquinol 8 [cytosol] + 2.5e-05 [2Fe-2S] iron-sulfur cluster [cytosol] + 0.000248 [4Fe-4S] iron-sulfur cluster [cytosol] + 48.7529 H2O [cytosol] + 54.12 ATP [cytosol] + 0.001787 NAD [cytosol] + 4.5e-05 NADH [cytosol] + 0.000335 NADPH [cytosol] + 0.000112 NADP [cytosol] + 0.000168 CoA [cytosol] + 0.000223 FAD [cytosol] + 0.000223 Pyridoxal phosphate [cytosol] + 0.000223 S-Adenosyl-L-methionine [cytosol] + 0.006388 Fe2+ [cytosol] + 0.000279 Acetyl-CoA [cytosol] + 0.255712 L-Glutamate [cytosol] + 0.000223 Heme [cytosol] + 0.000658 Manganese [cytosol] + 0.595297 Glycine [cytosol] + 0.000324 Zn2+ [cytosol] + 0.499149 L-Alanine [cytosol] + 0.209121 GTP [cytosol] + 0.333448 L-Lysine [cytosol] + 0.234232 L-Aspartate [cytosol] + 0.000223 GSH [cytosol] + 0.004126 Sulfate [cytosol] + 0.28742 L-Arginine [cytosol] + 0.129799 CTP [cytosol] + 0.255712 L-Glutamine [cytosol] + 0.209684 L-Serine [cytosol] + 0.000223 TPP [cytosol] + 0.149336 L-Methionine [cytosol] + 0.140101 UTP [cytosol] + 0.004952 Ca2+ [cytosol] + 0.055234 L-Tryptophan [cytosol] + 0.180021 L-Phenylalanine [cytosol] + 0.133993 L-Tyrosine [cytosol] + 3.1e-05 Malonyl-CoA [cytosol] + 9.8e-05 Succinyl-CoA [cytosol] + 0.088988 L-Cysteine [cytosol] + 0.000223 Tetrahydrofolate [cytosol] + 2e-06 btn [cytosol] + 0.437778 L-Leucine [cytosol] + 0.024805 dATP [cytosol] + 0.03327 Putrescine [cytosol] + 0.092056 L-Histidine [cytosol] + 0.000223 5-10-Methylenetetrahydrofolate [cytosol] + 0.214798 L-Proline [cytosol] + 0.234232 L-Asparagine [cytosol] + 2.4e-05 Co2+ [cytosol] + 0.154187 glycogen [cytosol] + 0.411184 L-Valine [cytosol] + 0.246506 L-Threonine [cytosol] + 0.000223 adocbl [cytosol] + 0.000223 10-Formyltetrahydrofolate [cytosol] + 0.18569 K+ [cytosol] + 0.000223 chor [cytosol] + 0.000223 Riboflavin [cytosol] + 0.025612 dGTP [cytosol] + 0.000307 ni2 [cytosol] + 0.008253 Mg [cytosol] + 0.006744 Spermidine [cytosol] + 0.000223 QH2 [cytosol] + 0.282306 L-Isoleucine [cytosol] + 0.000223 5mthf [cytosol] + 0.025612 dCTP [cytosol] + 0.024805 TTP [cytosol] + 0.004952 cl [cytosol] + 0.000223 Siroheme [cytosol] + 0.012379 NH3 [cytosol] + 5.5e-05 udcpdp [cytosol] + 0.000223 Menaquinol [cytosol] + 7e-06 Molybdate [cytosol] + 0.000116 Bis-molybdopterin guanine dinucleotide [cytosol] + 0.002944 clpn160 [periplasm] + 0.00229 clpn161 [periplasm] + 0.00118 clpn181 [periplasm] + 0.008151 colipa [extracellular space] + 0.000674 cu2 [cytosol] + 0.000223 Enterochelin [cytosol] + 0.007428 fe3 [cytosol] + 0.000223 Heme O C49H56FeN4O5 [cytosol] + 3e-06 Lipoate (protein bound) [cytosol] + 7e-06 Molybdopterin cytosine dinucleotide [cytosol] + 7e-06 Molybdopterin guanine dinucleotide [cytosol] + 0.001345 murein3p3p [periplasm] + 0.000605 murein3px4p [periplasm] + 0.005381 murein4p4p [periplasm] + 0.005448 murein4px4p [periplasm] + 0.000673 murein4px4px4p [periplasm] + 0.012366 Phosphatidylethanolamine (dihexadecanoyl, n-C16:0) [cytosol] + 0.031798 pe160 [periplasm] + 0.009618 Phosphatidylethanolamine (dihexadec-9enoyl, n-C16:1) [cytosol] + 0.024732 pe161 [periplasm] + 0.004957 Phosphatidylethanolamine (dioctadec-11-enoyl, n-C18:1) [cytosol] + 0.012747 pe181 [periplasm] + 0.005707 Phosphatidylglycerol (dihexadecanoyl, n-C16:0) [cytosol] + 0.004892 pg160 [periplasm] + 0.004439 Phosphatidylglycerol (dihexadec-9-enoyl, n-C16:1) [cytosol] + 0.003805 pg161 [periplasm] + 0.002288 Phosphatidylglycerol (dioctadec-11-enoyl, n-C18:1) [cytosol] + 0.001961 pg181 [periplasm] => 53.95 ADP [cytosol] + 53.9459 Phosphate [cytosol] + 0.749831 PPi [cytosol] + 53.95 H+ [cytosol]

25. ijo1366_ECOLI_1223_CLPNH161pp
   H2O + clpn161 => H+ + pa161 + pg161  (periplasm)

26. ijo1366_ECOLI_1288_PAPA161pp
   H2O + pa161 => 12dgr161 + Phosphate  (periplasm)

27. ijo1366_ECOLI_1290_PLIPA1A161pp
   H2O + pa161 => 2hdec9eg3p + hdcea  (periplasm)

28. ijo1366_ECOLI_1289_PLIPA2A161pp
   H2O + pa161 => 1hdec9eg3p + H+ + hdcea  (periplasm)

29. ijo1366_ECOLI_1195_LPLIPAL1A161pp
   1hdec9eg3p + H2O => H+ + glyc3p + hdcea  (periplasm)

30. ijo1366_ECOLI_1320_PLIPA1G161pp
   H2O + pg161 => 2agpg161 + H+ + hdcea  (periplasm)

31. ijo1366_ECOLI_1319_PLIPA2G161pp
   H2O + pg161 => 1agpg161 + H+ + hdcea  (periplasm)

32. ijo1366_ECOLI_1191_LPLIPAL1G161pp
   1agpg161 + H2O => H+ + g3pg + hdcea  (periplasm)

33. ijo1366_ECOLI_1225_CLPNH181pp
   H2O + clpn181 => H+ + pa181 + pg181  (periplasm)

34. ijo1366_ECOLI_1294_PAPA181pp
   H2O + pa181 => 12dgr181 + Phosphate  (periplasm)

35. ijo1366_ECOLI_1295_PLIPA2A181pp
   H2O + pa181 => 1odec11eg3p + H+ + ocdcea  (periplasm)

36. ijo1366_ECOLI_1197_LPLIPAL1A181pp
   1odec11eg3p + H2O => H+ + glyc3p + ocdcea  (periplasm)

37. ijo1366_ECOLI_1296_PLIPA1A181pp
   H2O + pa181 => 2odec11eg3p + ocdcea  (periplasm)

38. ijo1366_ECOLI_1324_PLIPA1G181pp
   H2O + pg181 => 2agpg181 + H+ + ocdcea  (periplasm)

39. ijo1366_ECOLI_1323_PLIPA2G181pp
   H2O + pg181 => 1agpg181 + H+ + ocdcea  (periplasm)

40. ijo1366_ECOLI_1193_LPLIPAL1G181pp
   1agpg181 + H2O => H+ + g3pg + ocdcea  (periplasm)

41. ijo1366_ECOLI_1219_CLPNH120pp
   H2O + clpn120 => H+ + pa120 + pg120  (periplasm)

42. ijo1366_ECOLI_1277_PLIPA2A120pp
   H2O + pa120 => 1ddecg3p + H+ + ddca  (periplasm)

43. ijo1366_ECOLI_1194_LPLIPAL1A120pp
   1ddecg3p + H2O => H+ + glyc3p + ddca  (periplasm)

44. ijo1366_ECOLI_1278_PLIPA1A120pp
   H2O + pa120 => 2ddecg3p + ddca  (periplasm)

45. ijo1366_ECOLI_1276_PAPA120pp
   H2O + pa120 => 12dgr120 + Phosphate  (periplasm)

46. ijo1366_ECOLI_1311_PLIPA2G120pp
   H2O + pg120 => 1agpg120 + H+ + ddca  (periplasm)

47. ijo1366_ECOLI_1187_LPLIPAL1G120pp
   1agpg120 + H2O => H+ + ddca + g3pg  (periplasm)

48. ijo1366_ECOLI_1312_PLIPA1G120pp
   H2O + pg120 => 2agpg120 + H+ + ddca  (periplasm)

49. ijo1366_ECOLI_1224_CLPNH180pp
   H2O + clpn180 => H+ + pa180 + pg180  (periplasm)

50. ijo1366_ECOLI_1292_PLIPA2A180pp
   H2O + pa180 => 1odecg3p + H+ + ocdca  (periplasm)

51. ijo1366_ECOLI_1198_LPLIPAL1A180pp
   1odecg3p + H2O => H+ + glyc3p + ocdca  (periplasm)

52. ijo1366_ECOLI_1293_PLIPA1A180pp
   H2O + pa180 => 2odecg3p + ocdca  (periplasm)

53. ijo1366_ECOLI_1291_PAPA180pp
   H2O + pa180 => 12dgr180 + Phosphate  (periplasm)

54. ijo1366_ECOLI_1322_PLIPA1G180pp
   H2O + pg180 => 2agpg180 + H+ + ocdca  (periplasm)

55. ijo1366_ECOLI_1321_PLIPA2G180pp
   H2O + pg180 => 1agpg180 + H+ + ocdca  (periplasm)

56. ijo1366_ECOLI_1192_LPLIPAL1G180pp
   1agpg180 + H2O => H+ + ocdca + g3pg  (periplasm)

57. ijo1366_ECOLI_1221_CLPNH141pp
   H2O + clpn141 => H+ + pa141 + pg141  (periplasm)

58. ijo1366_ECOLI_1282_PAPA141pp
   H2O + pa141 => 12dgr141 + Phosphate  (periplasm)

59. ijo1366_ECOLI_1283_PLIPA2A141pp
   H2O + pa141 => 1tdec7eg3p + H+ + ttdcea  (periplasm)

60. ijo1366_ECOLI_1199_LPLIPAL1A141pp
   1tdec7eg3p + H2O => H+ + glyc3p + ttdcea  (periplasm)

61. ijo1366_ECOLI_1284_PLIPA1A141pp
   H2O + pa141 => 2tdec7eg3p + ttdcea  (periplasm)

62. ijo1366_ECOLI_1316_PLIPA1G141pp
   H2O + pg141 => 2agpg141 + H+ + ttdcea  (periplasm)

63. ijo1366_ECOLI_1315_PLIPA2G141pp
   H2O + pg141 => 1agpg141 + H+ + ttdcea  (periplasm)

64. ijo1366_ECOLI_1189_LPLIPAL1G141pp
   1agpg141 + H2O => H+ + g3pg + ttdcea  (periplasm)

65. ijo1366_ECOLI_1220_CLPNH140pp
   H2O + clpn140 => H+ + pa140 + pg140  (periplasm)

66. ijo1366_ECOLI_1279_PAPA140pp
   H2O + pa140 => 12dgr140 + Phosphate  (periplasm)

67. ijo1366_ECOLI_1281_PLIPA1A140pp
   H2O + pa140 => 2tdecg3p + ttdca  (periplasm)

68. ijo1366_ECOLI_1280_PLIPA2A140pp
   H2O + pa140 => 1tdecg3p + H+ + ttdca  (periplasm)

69. ijo1366_ECOLI_1200_LPLIPAL1A140pp
   1tdecg3p + H2O => H+ + glyc3p + ttdca  (periplasm)

70. ijo1366_ECOLI_1313_PLIPA2G140pp
   H2O + pg140 => 1agpg140 + H+ + ttdca  (periplasm)

71. ijo1366_ECOLI_1188_LPLIPAL1G140pp
   1agpg140 + H2O => H+ + g3pg + ttdca  (periplasm)

72. ijo1366_ECOLI_1314_PLIPA1G140pp
   H2O + pg140 => 2agpg140 + H+ + ttdca  (periplasm)

73. ijo1366_ECOLI_1275_TYROXDApp
   H2O + O2 + tym => h2o2 + nh4 + 4hoxpacd  (periplasm)

74. ijo1366_ECOLI_1307_PLIPA2E180pp
   H2O + pe180 => 1agpe180 + H+ + ocdca  (periplasm)

75. ijo1366_ECOLI_1185_LPLIPAL1E180pp
   1agpe180 + H2O => H+ + Glycerophosphoethanolamine + ocdca  (periplasm)

76. ijo1366_ECOLI_1244_GPDDA2pp
   H2O + Glycerophosphoethanolamine => H+ + glyc3p + etha  (periplasm)

77. ijo1366_ECOLI_1217_ARGDCpp
   arg-L + H+ => co2 + agm  (periplasm)

78. ijo1366_ECOLI_1299_PLIPA2E140pp
   H2O + pe140 => 1agpe140 + H+ + ttdca  (periplasm)

79. ijo1366_ECOLI_1181_LPLIPAL1E140pp
   1agpe140 + H2O => H+ + Glycerophosphoethanolamine + ttdca  (periplasm)

80. ijo1366_ECOLI_1334_R5PPpp
   H2O + r5p => Phosphate + rib-D  (periplasm)

81. ijo1366_ECOLI_1255_NTP3pp
   H2O + gtp => Phosphate + gdp + H+  (periplasm)

82. ijo1366_ECOLI_2083_LIPAHTex
   h + hdca + lipa => h2o + halipa  (extracellular space)

83. ijo1366_ECOLI_1353_MCTP1App
   murein5p5p => ala-D + murein5px4p  (periplasm)

84. ECOLI_1_Biomass
   H2O [cytosol] + ATP [cytosol] + NAD [cytosol] + NADP [cytosol] + CoA [cytosol] + FAD [cytosol] + Pyridoxal phosphate [cytosol] + S-Adenosyl-L-methionine [cytosol] + Fe2+ [cytosol] + L-Glutamate [cytosol] + Heme [cytosol] + Manganese [cytosol] + Glycine [cytosol] + Zn2+ [cytosol] + L-Alanine [cytosol] + GTP [cytosol] + L-Lysine [cytosol] + L-Aspartate [cytosol] + Sulfate [cytosol] + L-Arginine [cytosol] + CTP [cytosol] + L-Glutamine [cytosol] + L-Serine [cytosol] + TPP [cytosol] + L-Methionine [cytosol] + UTP [cytosol] + Ca2+ [cytosol] + L-Tryptophan [cytosol] + L-Phenylalanine [cytosol] + L-Tyrosine [cytosol] + L-Cysteine [cytosol] + Tetrahydrofolate [cytosol] + C00115 [cytosol] + L-Leucine [cytosol] + dATP [cytosol] + L-Histidine [cytosol] + 5-10-Methylenetetrahydrofolate [cytosol] + L-Proline [cytosol] + L-Asparagine [cytosol] + Co2+ [cytosol] + L-Valine [cytosol] + L-Threonine [cytosol] + 10-Formyltetrahydrofolate [cytosol] + K+ [cytosol] + Riboflavin [cytosol] + dGTP [cytosol] + Mg [cytosol] + L-Isoleucine [cytosol] + dCTP [cytosol] + TTP [cytosol] + Siroheme [cytosol] + NH3 [cytosol] + C03543 [cytosol] + 2-Octaprenyl-6-hydroxyphenol [cytosol] + kdo2-lipid iva [extracellular space] + Molybdate [cytosol] + cu2 [cytosol] + fe3 [cytosol] + murein5px4p [periplasm] + Phosphatidylethanolamine (dihexadecanoyl, n-C16:0) [cytosol] + pe160 [periplasm] + Phosphatidylethanolamine (dihexadec-9enoyl, n-C16:1) [cytosol] + pe161 [periplasm] => ADP [cytosol] + Phosphate [cytosol] + PPi [cytosol] + H+ [cytosol]

85. ijo1366_ECOLI_1271_MLDCP1App
   H2O + murein5px4p => alaala + murein3px4p  (periplasm)

86. ijo1366_ECOLI_1259_MDDEP2pp
   H2O + murein3px4p => murein4p3p  (periplasm)

87. ijo1366_ECOLI_1350_MLTGY2pp
   murein4p3p => anhgm3p + anhgm4p  (periplasm)

88. ijo1366_ECOLI_1214_AGM3PApp
   H2O + anhgm3p => LalaDgluMdap + anhgm  (periplasm)

89. ijo1366_ECOLI_1216_AGM4PApp
   H2O + anhgm4p => LalaDgluMdapDala + anhgm  (periplasm)

90. ijo1366_ECOLI_1346_4PCPpp
   H2O + LalaDgluMdapDala => ala-D + LalaDgluMdap  (periplasm)

91. ijo1366_ECOLI_1215_AGM4PCPpp
   H2O + anhgm4p => ala-D + anhgm3p  (periplasm)

92. ijo1366_ECOLI_1260_MLDCP2Bpp
   H2O + murein4p3p => ala-D + murein3p3p  (periplasm)

93. ijo1366_ECOLI_1349_MLTGY3pp
   murein3p3p => 2 anhgm3p  (periplasm)

94. ijo1366_ECOLI_1272_MDDEP3pp
   H2O + murein5px4p => murein5p4p  (periplasm)

95. ijo1366_ECOLI_1265_MDDCP4pp
   H2O + murein5p4p => ala-D + murein4p4p  (periplasm)

96. ijo1366_ECOLI_1351_MLTGY1pp
   murein4p4p => 2 anhgm4p  (periplasm)

97. ijo1366_ECOLI_1261_MLDCP1Bpp
   H2O + murein4p4p => ala-D + murein4p3p  (periplasm)

98. ijo1366_ECOLI_1270_MDDCP1pp
   H2O + murein5px4p => ala-D + murein4px4p  (periplasm)

99. ijo1366_ECOLI_1262_MDDEP1pp
   H2O + murein4px4p => murein4p4p  (periplasm)

100. E. coli biomass objective function (iJO1366) - core - with 53.95 GAM estimate
   2.6e-05 [2Fe-2S] iron-sulfur cluster [cytosol] + 0.00026 [4Fe-4S] iron-sulfur cluster [cytosol] + 48.6015 H2O [cytosol] + 54.1248 ATP [cytosol] + 0.001831 NAD [cytosol] + 0.000447 NADP [cytosol] + 0.000576 CoA [cytosol] + 0.000223 FAD [cytosol] + 0.000223 Pyridoxal phosphate [cytosol] + 0.000223 S-Adenosyl-L-methionine [cytosol] + 0.006715 Fe2+ [cytosol] + 0.26316 L-Glutamate [cytosol] + 0.000223 Heme [cytosol] + 0.000691 Manganese [cytosol] + 0.612638 Glycine [cytosol] + 0.000341 Zn2+ [cytosol] + 0.513689 L-Alanine [cytosol] + 0.215096 GTP [cytosol] + 0.343161 L-Lysine [cytosol] + 0.241055 L-Aspartate [cytosol] + 0.004338 Sulfate [cytosol] + 0.295792 L-Arginine [cytosol] + 0.133508 CTP [cytosol] + 0.26316 L-Glutamine [cytosol] + 0.215792 L-Serine [cytosol] + 0.000223 TPP [cytosol] + 0.153686 L-Methionine [cytosol] + 0.144104 UTP [cytosol] + 0.005205 Ca2+ [cytosol] + 0.056843 L-Tryptophan [cytosol] + 0.185265 L-Phenylalanine [cytosol] + 0.137896 L-Tyrosine [cytosol] + 0.09158 L-Cysteine [cytosol] + 0.000223 Tetrahydrofolate [cytosol] + 2e-06 btn [cytosol] + 0.450531 L-Leucine [cytosol] + 0.026166 dATP [cytosol] + 0.094738 L-Histidine [cytosol] + 0.000223 5-10-Methylenetetrahydrofolate [cytosol] + 0.221055 L-Proline [cytosol] + 0.241055 L-Asparagine [cytosol] + 2.5e-05 Co2+ [cytosol] + 0.423162 L-Valine [cytosol] + 0.253687 L-Threonine [cytosol] + 0.000223 10-Formyltetrahydrofolate [cytosol] + 0.195193 K+ [cytosol] + 0.000223 Riboflavin [cytosol] + 0.027017 dGTP [cytosol] + 0.000323 ni2 [cytosol] + 0.008675 Mg [cytosol] + 0.290529 L-Isoleucine [cytosol] + 0.027017 dCTP [cytosol] + 0.026166 TTP [cytosol] + 0.005205 cl [cytosol] + 0.000223 Siroheme [cytosol] + 0.013013 NH3 [cytosol] + 5.5e-05 udcpdp [cytosol] + 0.000223 2-Octaprenyl-6-hydroxyphenol [cytosol] + 0.019456 kdo2-lipid iva [extracellular space] + 7e-06 Molybdate [cytosol] + 0.000122 Bis-molybdopterin guanine dinucleotide [cytosol] + 0.000709 cu2 [cytosol] + 0.007808 fe3 [cytosol] + 0.013894 murein5px4p [periplasm] + 0.017868 Phosphatidylethanolamine (dihexadecanoyl, n-C16:0) [cytosol] + 0.045946 pe160 [periplasm] + 0.054154 Phosphatidylethanolamine (dihexadec-9enoyl, n-C16:1) [cytosol] + 0.02106 pe161 [periplasm] => 53.95 ADP [cytosol] + 53.9457 Phosphate [cytosol] + 0.773903 PPi [cytosol] + 53.95 H+ [cytosol]

101. ijo1366_ECOLI_1239_NTD1pp
   H2O + dump => Phosphate + duri  (periplasm)

102. ijo1366_ECOLI_1179_AAMYLpp
   14glucan => malthx  (periplasm)

103. ijo1366_ECOLI_1298_PLIPA1E120pp
   H2O + pe120 => 2agpe120 + H+ + ddca  (periplasm)

104. ECOLI_2080_FE3HOXexs
   fe3 + fe3hox-un => fe3hox  (extracellular space)

105. ijo1366_ECOLI_1203_23PDE9pp
   H2O + 23cgmp => H+ + 3gmp  (periplasm)

106. ijo1366_ECOLI_1207_3NTD9pp
   H2O + 3gmp => Phosphate + gsn  (periplasm)

107. ijo1366_ECOLI_1337_TYRPpp
   H2O + tyrp => Phosphate + tyr-L  (periplasm)

108. ijo1366_ECOLI_1246_GPDDA5pp
   H2O + g3pi => H+ + glyc3p + inost  (periplasm)

109. ijo1366_ECOLI_1218_ASNNpp
   H2O + asn-L => asp-L + nh4  (periplasm)

110. ijo1366_ECOLI_1235_42A12BOOXpp
   H2O + O2 + dopa => h2o2 + nh4 + 34dhpac  (periplasm)

111. ijo1366_ECOLI_1253_NTD9pp
   H2O + gmp => Phosphate + gsn  (periplasm)

112. ijo1366_ECOLI_1202_23PDE4pp
   H2O + 23ccmp => H+ + 3cmp  (periplasm)

113. ijo1366_ECOLI_1206_3NTD4pp
   H2O + 3cmp => Phosphate + cytd  (periplasm)

114. ijo1366_ECOLI_1213_NTD7pp
   H2O + amp => Phosphate + adn  (periplasm)

115. ijo1366_ECOLI_2078_CPGNexs
   cpgn-un + fe3 => cpgn  (extracellular space)

116. ijo1366_ECOLI_1303_PLIPA2E160pp
   H2O + pe160 => 1agpe160 + H+ + hdca  (periplasm)

117. ijo1366_ECOLI_1183_LPLIPAL1E160pp
   1agpe160 + H2O => H+ + hdca + Glycerophosphoethanolamine  (periplasm)

118. ijo1366_ECOLI_1340_UACGALPpp
   H2O + udpacgal => 2 H+ + ump + acgal1p  (periplasm)

119. ijo1366_ECOLI_1344_NTD2pp
   H2O + ump => Phosphate + uri  (periplasm)

120. ijo1366_ECOLI_1209_ACGAL1PPpp
   H2O + acgal1p => Phosphate + acgal  (periplasm)

121. ijo1366_ECOLI_1267_MLDCP2App
   H2O + murein5p5p => alaala + murein5p3p  (periplasm)

122. ijo1366_ECOLI_1264_MDDCP5pp
   H2O + murein5p3p => ala-D + murein4p3p  (periplasm)

123. ijo1366_ECOLI_1348_PETNT181pp
   lipa + pe181 => 12dgr181 + enlipa  (periplasm)

124. ijo1366_ECOLI_1204_23PDE2pp
   H2O + 23cump => H+ + 3ump  (periplasm)

125. ijo1366_ECOLI_1208_3NTD2pp
   H2O + 3ump => Phosphate + uri  (periplasm)

126. ijo1366_ECOLI_1254_GTHRDHpp
   H2O + gthrd => glu-L + cgly  (periplasm)

127. ijo1366_ECOLI_1176_CU1Opp
   O2 + 4 H+ + 4 cu => 2 H2O + 4 cu2  (periplasm)

128. ijo1366_ECOLI_1266_MDDCP3pp
   H2O + murein5p5p => ala-D + murein5p4p  (periplasm)

129. ijo1366_ECOLI_1335_PTHRpp
   H2O + thrp => Phosphate + thr-L  (periplasm)

130. ijo1366_ECOLI_1234_NTD12pp
   H2O + dimp => Phosphate + din  (periplasm)

131. ijo1366_ECOLI_1247_GPDDA3pp
   H2O + g3ps => ser-L + H+ + glyc3p  (periplasm)

132. ijo1366_ECOLI_2079_FEENTERexs
   enter + fe3 => feenter  (extracellular space)

133. ijo1366_ECOLI_1355_MCTP2App
   murein5p5p5p => 2 ala-D + murein5px4px4p  (periplasm)

134. ijo1366_ECOLI_1273_MDDCP2pp
   H2O + murein5px4px4p => ala-D + murein4px4px4p  (periplasm)

135. ijo1366_ECOLI_1263_MDDEP4pp
   H2O + murein4px4px4p => murein4px4p4p  (periplasm)

136. ijo1366_ECOLI_1352_MLTGY4pp
   murein4px4p4p => anhgm4p + murein4px4p  (periplasm)

137. ijo1366_ECOLI_1306_PLIPA1E161pp
   H2O + pe161 => 2agpe161 + H+ + hdcea  (periplasm)

138. ijo1366_ECOLI_1226_NTD4pp
   H2O + cmp => Phosphate + cytd  (periplasm)

139. ijo1366_ECOLI_1310_PLIPA1E181pp
   H2O + pe181 => 2agpe181 + H+ + ocdcea  (periplasm)

140. ijo1366_ECOLI_1305_PLIPA2E161pp
   H2O + pe161 => 1agpe161 + H+ + hdcea  (periplasm)

141. ijo1366_ECOLI_1184_LPLIPAL1E161pp
   1agpe161 + H2O => H+ + Glycerophosphoethanolamine + hdcea  (periplasm)

142. ijo1366_ECOLI_1178_PHYTSpp
   6 H2O + minohp => 6 Phosphate + inost  (periplasm)

143. ijo1366_ECOLI_1257_LACZpp
   H2O + LACT => glc-D + gal  (periplasm)

144. ijo1366_ECOLI_1229_LA4NTpp
   colipa + uLa4n => udcpp + acolipa  (periplasm)

145. ijo1366_ECOLI_1243_GPDDA1pp
   H2O + g3pc => H+ + glyc3p + chol  (periplasm)

146. ijo1366_ECOLI_1342_UDPGALPpp
   H2O + udpgal => 2 H+ + ump + gal1p  (periplasm)

147. ijo1366_ECOLI_1249_GAL1PPpp
   H2O + gal1p => Phosphate + gal  (periplasm)

148. ijo1366_ECOLI_1330_PGPP180pp
   H2O + pgp180 => Phosphate + pg180  (periplasm)

149. ijo1366_ECOLI_1297_PLIPA2E120pp
   H2O + pe120 => 1agpe120 + H+ + ddca  (periplasm)

150. ijo1366_ECOLI_1180_LPLIPAL1E120pp
   1agpe120 + H2O => H+ + Glycerophosphoethanolamine + ddca  (periplasm)

151. ijo1366_ECOLI_1248_GALM2pp
   gal-bD => gal  (periplasm)

152. ijo1366_ECOLI_1300_PLIPA1E140pp
   H2O + pe140 => 2agpe140 + H+ + ttdca  (periplasm)

153. ijo1366_ECOLI_1341_UDPGPpp
   H2O + udpg => 2 H+ + g1p + ump  (periplasm)

154. ijo1366_ECOLI_1242_G1PPpp
   H2O + g1p => Phosphate + glc-D  (periplasm)

155. ijo1366_ECOLI_1343_UGLCURPpp
   H2O + udpglcur => 2 H+ + ump + glcur1p  (periplasm)

156. ijo1366_ECOLI_1250_GUR1PPpp
   H2O + glcur1p => Phosphate + glcur  (periplasm)

157. ijo1366_ECOLI_1301_PLIPA2E141pp
   H2O + pe141 => 1agpe141 + H+ + ttdcea  (periplasm)

158. ijo1366_ECOLI_1182_LPLIPAL1E141pp
   1agpe141 + H2O => H+ + Glycerophosphoethanolamine + ttdcea  (periplasm)

159. ijo1366_ECOLI_2077_LIPAHT2ex
   h + hdca + colipa => h2o + hacolipa  (extracellular space)

160. ijo1366_ECOLI_1231_NTD6pp
   H2O + dAMP => Phosphate + dad-2  (periplasm)

161. ijo1366_ECOLI_1354_MCTP1Bpp
   murein5p5p => alaala + murein5px3p  (periplasm)

162. ijo1366_ECOLI_1268_MLDCP3App
   H2O + murein5px3p => alaala + murein3px3p  (periplasm)

163. ijo1366_ECOLI_1258_MLDEP1pp
   H2O + murein3px3p => murein3p3p  (periplasm)

164. ijo1366_ECOLI_1269_MLDEP2pp
   H2O + murein5px3p => murein5p3p  (periplasm)

165. ECOLI_2081_FECRMexs
   fe3 + fecrm-un => fecrm  (extracellular space)

166. ijo1366_ECOLI_1331_PGPP181pp
   H2O + pgp181 => Phosphate + pg181  (periplasm)

167. ijo1366_ECOLI_1238_NTD5pp
   H2O + dtmp => Phosphate + thymd  (periplasm)

168. ECOLI_1175_ECAP1pp
   2 unagamuf => H+ + C03543 + eca2und  (periplasm)

169. ECOLI_1339_UDCPDPpp
   H2O + C03543 => Phosphate + H+ + udcpp  (periplasm)

170. ECOLI_1240_ECAP2pp
   eca2und + unagamuf => H+ + C03543 + eca3und  (periplasm)

171. ECOLI_1241_ECAP3pp
   eca3und + unagamuf => H+ + C03543 + eca4und  (periplasm)

172. ECOLI_1227_ECA4OALpp
   colipa + eca4und => H+ + C03543 + eca4colipa  (periplasm)

173. Enterobacterial common antigen (x4) O-antigen ligase (periplasm)
   colipa + eca4und => H+ + eca4colipa + Undecaprenyl diphosphate; C04574  (periplasm)

174. Lipid A core kinase (periplasm)
   colipa + Undecaprenyl diphosphate; C04574 => udcpp + Core oligosaccharide lipid A diphosphate  (periplasm)

175. Undecaprenyl-diphosphatase (periplasm)
   H2O + Undecaprenyl diphosphate; C04574 => Phosphate + H+ + udcpp  (periplasm)

176. Enterobacterial common antigen polymerase (periplasm)
   eca3und + unagamuf => H+ + eca4und + Undecaprenyl diphosphate; C04574  (periplasm)

177. Enterobacterial common antigen polymerase (periplasm)
   eca2und + unagamuf => H+ + eca3und + Undecaprenyl diphosphate; C04574  (periplasm)

178. ijo1366_ECOLI_1325_PGPP120pp
   H2O + pgp120 => Phosphate + pg120  (periplasm)

179. ijo1366_ECOLI_1309_PLIPA2E181pp
   H2O + pe181 => 1agpe181 + H+ + ocdcea  (periplasm)

180. ijo1366_ECOLI_1186_LPLIPAL1E181pp
   1agpe181 + H2O => H+ + Glycerophosphoethanolamine + ocdcea  (periplasm)

181. ijo1366_ECOLI_1302_PLIPA1E141pp
   H2O + pe141 => 2agpe141 + H+ + ttdcea  (periplasm)

182. ijo1366_ECOLI_1338_UACGAMPpp
   H2O + uacgam => 2 H+ + ump + acgam1p  (periplasm)

183. ijo1366_ECOLI_1210_ACGAM1PPpp
   H2O + acgam1p => Phosphate + acgam  (periplasm)

184. ijo1366_ECOLI_1336_TREHpp
   H2O + tre => 2 glc-D  (periplasm)

185. ijo1366_ECOLI_1329_PGPP161pp
   H2O + pgp161 => Phosphate + pg161  (periplasm)

186. ijo1366_ECOLI_1201_23PDE7pp
   H2O + 23camp => H+ + 3amp  (periplasm)

187. ijo1366_ECOLI_1205_3NTD7pp
   H2O + 3amp => Phosphate + adn  (periplasm)

188. ijo1366_ECOLI_1256_NTD11pp
   H2O + imp => Phosphate + ins  (periplasm)

189. ijo1366_ECOLI_1326_PGPP140pp
   H2O + pgp140 => Phosphate + pg140  (periplasm)

190. ijo1366_ECOLI_1328_PGPP160pp
   H2O + pgp160 => Phosphate + pg160  (periplasm)

191. ijo1366_ECOLI_1332_PPTHpp
   H2O + ppt => Phosphate + h2  (periplasm)

192. ECOLI_2076_ARBTNexs
   arbtn + fe3 => arbtn  (extracellular space)

193. ijo1366_ECOLI_1333_PSP_Lpp
   H2O + pser-L => Phosphate + ser-L  (periplasm)

194. ijo1366_ECOLI_1304_PLIPA1E160pp
   H2O + pe160 => 2agpe160 + H+ + hdca  (periplasm)

195. ijo1366_ECOLI_1230_CYANSTpp
   tsul + cyan => H+ + so3 + tcynt  (periplasm)

196. ijo1366_ECOLI_1327_PGPP141pp
   H2O + pgp141 => Phosphate + pg141  (periplasm)

197. ijo1366_ECOLI_1347_PETNT161pp
   lipa + pe161 => 12dgr161 + enlipa  (periplasm)

198. ECOLI_2082_FEOXAMexs
   fe3 + feoxam-un => feoxam  (extracellular space)

199. ijo1366_ECOLI_1345_NTD10pp
   H2O + xmp => Phosphate + xtsn  (periplasm)

200. Aerobactin Fe-loading reaction (spontaneous)
   arbtn + fe3 => Aerobactin  (extracellular space)

201. Enterobacterial common antigen polymerase (periplasm)
   2 unagamuf => H+ + eca2und + Undecaprenyl diphosphate; C04574  (periplasm)

202. Fe(III) hydroxamate Fe-loading reaction (spontaneaous)
   fe3 + fe3hox-un => fe3hox  (extracellular space)

203. Ferrichrome Fe(III)-loading reaction (spontaneous)
   fe3 + fecrm-un => fecrm  (extracellular space)

204. Ferroxamine Fe3-loading reaction (spontaneous)
   fe3 + feoxam-un => feoxam  (extracellular space)

205. ijo1366_ECOLI_891_NHFRBO
   NADH + H+ + 2 no => H2O + NAD + n2o  (cytosol)

206. ijo1366_ECOLI_575_BETALDHx
   H2O + NAD + betald => NADH + 2 H+ + glyb  (cytosol)

207. choline oxidase
   H2O + 2 O2 + chol <=> 2 H2O2 + H+ + glyb  (cytosol)

208. ijo1366_ECOLI_412_AM4PCP
   H2O + 1,6-anhydrous-N-Acetylmuramyl-tetrapeptide => D-Alanine + 1,6-anhydrous-N-Acetylmuramyl-tripeptide  (cytosol)

209. ijo1366_ECOLI_385_ALAR
   L-Alanine <=> D-Alanine  (cytosol)

210. ijo1366_ECOLI_5_ALAALAr
   ATP + 2 D-Alanine <=> ADP + Phosphate + H+ + alaala  (cytosol)

211. ijo1366_ECOLI_386_UGMDDS
   ATP + alaala + ugmd => ADP + Phosphate + H+ + UDP-N-acetylmuramoyl-L-Ala-D-gamma-Glu-6-carboxy-L-Lys-(D-Ala)2  (cytosol)

212. ijo1366_ECOLI_1161_PAPPT3
   Undecaprenylphosphate + UDP-N-acetylmuramoyl-L-Ala-D-gamma-Glu-6-carboxy-L-Lys-(D-Ala)2 => ump + uagmda  (cytosol)

213. ijo1366_ECOLI_571_UMPK
   ATP + ump <=> ADP + udp  (cytosol)

214. ijo1366_ECOLI_1156_UAGPT3
   uacgam + uagmda => udp + H+ + uaagmda  (cytosol)

215. N-D-ribosylpurine ribohydrolase
   H2O + Nebularine <=> rib-D + Purine  (cytosol)

216. Purine nucleoside:orthophosphate ribosyltransferase
   Phosphate + Nebularine <=> Ribose 1-phosphate + Purine  (cytosol)

217. ijo1366_ECOLI_100_LPLIPAL2E181
   2-Acyl-sn-glycero-3-phosphoethanolamine (n-C18:1) + H2O => H+ + g3pe + Octadecenoate (n-C18:1)  (cytosol)

218. ijo1366_ECOLI_350_RNDR1
   ADP + trdrd => H2O + dadp + trdox  (cytosol)

219. dATP:D-hexose 6-phosphotransferase
   dATP + sbt-D <=> dadp + sbt6p  (cytosol)

220. ijo1366_ECOLI_465_NDPK8
   ATP + dadp <=> ADP + dATP  (cytosol)

221. dATP:D-hexose 6-phosphotransferase
   dATP + gam <=> dadp + gam6p  (cytosol)

222. ijo1366_ECOLI_795_PGAMT
   gam1p <=> gam6p  (cytosol)

223. rxn04645
   2amsa <=> CO2 + aacald  (cytosol)

224. ijo1366_ECOLI_604_PSSA181
   L-Serine + CDP-1,2-dioctadec-11-enoylglycerol => CMP + H+ + Phosphatidylserine (dioctadec-11-enoyl, n-C18:1)  (cytosol)

225. ijo1366_ECOLI_751_FCLPA
   fc1p <=> Glycerone-phosphate + lald-L  (cytosol)